167 (SBRG/bigg_models): Alternate Carbon source
Organism: an organism or community that the file does not name
3 reactions and 5 genes.

- D Galactosamine [periplasm] + Phosphoenolpyruvate [cytosol] → Pyruvate [cytosol] + D Galactosamine 6 phosphate [cytosol]. D Galactosamine transport via PEPPyr  periplasm, encoded by UMNK88_3893 and UMNK88_3897 and UMNK88_3898 and UMNK88_3899.
- H2O + D Galactosamine 6 phosphate → Ammonium + D Tagatose 6 phosphate in the cytosol. N Acetyl D Galactosamine 6 phosphate isomerase (EC 3.5.99, 5.3.1.-), encoded by UMNK88_3900.
- H2O + N Acetyl D galactosamine 6 phosphate → Ammonium + D Galactosamine 6 phosphate in the cytosol. D Galactosamine 6 phosphate isomerase, encoded by UMNK88_3900.

Genes: UMNK88_3900, UMNK88_3893, UMNK88_3897, UMNK88_3898, UMNK88_3899